A KEGG organism pathway
Organism: Pseudomonas cremoricolorata (Prokaryotes > Bacteria > other Gammaproteobacteria > Pseudomonas)
Projected from a reference pathway through KEGG orthologs, so not all of it need apply to this organism.
Only part of this genome's gene assignments is listed here. (part 4 of 9)

[Reaction sequence 48]
Step 3: beta-Carotene => beta-Cryptoxanthin. beta-Carotene + 2 Reduced ferredoxin + H+ + Oxygen <=> beta-Cryptoxanthin + 2 Oxidized ferredoxin + H2O (R07558, EC 1.14.15.24). Catalysed by beta-carotene 3-hydroxylase: LK03_17170, LK03_17805.
Step 4: beta-Cryptoxanthin => Zeaxanthin. beta-Cryptoxanthin + 2 Reduced ferredoxin + H+ + Oxygen <=> Zeaxanthin + 2 Oxidized ferredoxin + H2O (R07559, EC 1.14.15.24). Catalysed by beta-carotene 3-hydroxylase: LK03_17170, LK03_17805.

[Reaction sequence 49]
Step 1: 3-Phospho-D-glycerate <=> 3-Phosphonooxypyruvate. 3-Phospho-D-glycerate + NAD+ <=> 3-Phosphonooxypyruvate + NADH + H+ (R01513, EC 1.1.1.95). Catalysed by D-3-phosphoglycerate dehydrogenase / 2-oxoglutarate reductase: LK03_04920, LK03_17550.
Step 2: 3-Phosphonooxypyruvate <=> O-Phospho-L-serine. O-Phospho-L-serine + 2-Oxoglutarate <=> 3-Phosphonooxypyruvate + L-Glutamate (R04173, EC 2.6.1.52). Catalysed by phosphoserine aminotransferase: LK03_11885.
Step 3: O-Phospho-L-serine <=> L-Serine. O-Phospho-L-serine + H2O <=> L-Serine + Orthophosphate (R00582, EC 3.1.3.3). Catalysed by phosphoserine phosphatase: LK03_03280.

[Reaction sequence 50]
Step 1: Chorismate <=> Prephenate (R01715, EC 5.4.99.5). Catalysed by chorismate mutase: LK03_03850; chorismate mutase / prephenate dehydratase: LK03_11890.
Step 2: Prephenate <=> Phenylpyruvate. Prephenate <=> Phenylpyruvate + H2O + CO2 (R01373, EC 4.2.1.51). Catalysed by chorismate mutase / prephenate dehydratase: LK03_11890.
Step 3: Phenylpyruvate <=> L-Phenylalanine. L-Phenylalanine + 2-Oxoglutarate <=> Phenylpyruvate + L-Glutamate (R00694, EC 2.6.1.57, 2.6.1.9). Catalysed by histidinol-phosphate aminotransferase: LK03_01550, LK03_10480; aromatic-amino-acid transaminase: LK03_17670, LK03_20855.

[Reaction sequence 51]
Step 1: Dimethylallyl diphosphate + Isopentenyl diphosphate <=> Geranyl diphosphate. Dimethylallyl diphosphate + Isopentenyl diphosphate <=> Diphosphate + Geranyl diphosphate (R01658, EC 2.5.1.1). Catalysed by geranylgeranyl diphosphate synthase, type II: LK03_08065.
Step 2: Geranyl diphosphate + Isopentenyl diphosphate <=> trans,trans-Farnesyl diphosphate. Geranyl diphosphate + Isopentenyl diphosphate <=> Diphosphate + trans,trans-Farnesyl diphosphate (R02003, EC 2.5.1.10). Catalysed by geranylgeranyl diphosphate synthase, type II: LK03_08065.
Step 3: trans,trans-Farnesyl diphosphate + Isopentenyl diphosphate <=> Geranylgeranyl diphosphate. trans,trans-Farnesyl diphosphate + Isopentenyl diphosphate <=> Diphosphate + Geranylgeranyl diphosphate (R02061, EC 2.5.1.29). Catalysed by geranylgeranyl diphosphate synthase, type II: LK03_08065.

[Reaction sequence 52]
Step 1: Chorismate <=> Prephenate. Reaction R01715 (LK03_03850, LK03_11890), as in step 1 of reaction sequence 50.
Step 2: Prephenate <=> L-Arogenate. Oxaloacetate + L-Arogenate <=> L-Aspartate + Prephenate (R01731, EC 2.6.1.57). Catalysed by aromatic-amino-acid transaminase: LK03_17670, LK03_20855.
Step 3: L-Arogenate <=> L-Tyrosine. L-Arogenate + NAD+ <=> L-Tyrosine + CO2 + NADH + H+ (R00732, EC 1.3.1.43). Catalysed by cyclohexadieny/prephenate dehydrogenase / 3-phosphoshikimate 1-carboxyvinyltransferase: LK03_11895.

[Reaction sequence 53]
Step 1: L-Glutamate <=> L-Glutamyl 5-phosphate. ATP + L-Glutamate <=> ADP + L-Glutamyl 5-phosphate (R00239, EC 2.7.2.11). Catalysed by glutamate 5-kinase: LK03_09090.
Step 2: L-Glutamyl 5-phosphate <=> L-Glutamate 5-semialdehyde. L-Glutamate 5-semialdehyde + Orthophosphate + NADP+ <=> L-Glutamyl 5-phosphate + NADPH + H+ (R03313, EC 1.2.1.41). Catalysed by glutamate-5-semialdehyde dehydrogenase: LK03_08220.
Step 3: L-Glutamate 5-semialdehyde <=> (S)-1-Pyrroline-5-carboxylate. L-Glutamate 5-semialdehyde <=> (S)-1-Pyrroline-5-carboxylate + H2O (R03314). Non-enzymatic.
Step 4: (S)-1-Pyrroline-5-carboxylate <=> L-Proline. L-Proline + NADP+ <=> (S)-1-Pyrroline-5-carboxylate + NADPH + H+ (R01251, EC 1.5.1.2). Catalysed by pyrroline-5-carboxylate reductase: LK03_04385.

[Reaction sequence 54]
Step 1: alpha-D-Glucose <=> alpha-D-Glucose 6-phosphate. ATP + alpha-D-Glucose <=> ADP + alpha-D-Glucose 6-phosphate (R01786, EC 2.7.1.2). Catalysed by glucokinase: LK03_10345.
Step 2: alpha-D-Glucose 6-phosphate <=> D-Glucose 1-phosphate. D-Glucose 1-phosphate <=> alpha-D-Glucose 6-phosphate (R00959, EC 5.4.2.2). Catalysed by phosphoglucomutase: LK03_18365; phosphomannomutase / phosphoglucomutase: LK03_05520, LK03_21295.
Step 3: D-Glucose 1-phosphate <=> UDP-glucose. UTP + D-Glucose 1-phosphate <=> Diphosphate + UDP-glucose (R00289, EC 2.7.7.9). Catalysed by UTP--glucose-1-phosphate uridylyltransferase: LK03_15650.

[Reaction sequence 55]
Step 1: Choline <=> Betaine aldehyde. Choline + Acceptor <=> Betaine aldehyde + Reduced acceptor (R01025, EC 1.1.99.1). Catalysed by choline dehydrogenase: LK03_07265.
Step 2: Betaine aldehyde <=> Betaine. Betaine aldehyde + NAD+ + H2O <=> Betaine + NADH + 2 H+ (R02565, EC 1.2.1.8). Catalysed by betaine-aldehyde dehydrogenase: LK03_07270. Alternatively: Betaine aldehyde + NADP+ + H2O <=> Betaine + NADPH + 2 H+ (R02566, EC 1.2.1.8). Catalysed by betaine-aldehyde dehydrogenase: LK03_07270.

[Reaction sequence 56]
Step 1: Phosphatidate <=> CDP-diacylglycerol. CTP + Phosphatidate <=> Diphosphate + CDP-diacylglycerol (R01799, EC 2.7.7.41). Catalysed by phosphatidate cytidylyltransferase: LK03_08850, LK03_10955.
Step 2: CDP-diacylglycerol <=> Phosphatidylserine. CDP-diacylglycerol + L-Serine <=> CMP + Phosphatidylserine (R01800, EC 2.7.8.8). Catalysed by CDP-diacylglycerol---serine O-phosphatidyltransferase: pssA (LK03_19165); CDP-diacylglycerol---serine O-phosphatidyltransferase: LK03_02420.
Step 3: Phosphatidylserine <=> Phosphatidylethanolamine. Phosphatidylserine <=> Phosphatidylethanolamine + CO2 (R02055, EC 4.1.1.65). Catalysed by phosphatidylserine decarboxylase: LK03_03275.

[Reaction sequence 57]
Step 1: Carbamoyl phosphate + L-Ornithine <=> L-Citrulline. Carbamoyl phosphate + L-Ornithine <=> Orthophosphate + L-Citrulline (R01398, EC 2.1.3.3). Catalysed by ornithine carbamoyltransferase: LK03_00735.
Step 2: L-Citrulline + L-Aspartate <=> N-(L-Arginino)succinate. ATP + L-Citrulline + L-Aspartate <=> AMP + Diphosphate + N-(L-Arginino)succinate (R01954, EC 6.3.4.5). Catalysed by argininosuccinate synthase: LK03_00695.
Step 3: N-(L-Arginino)succinate <=> L-Arginine + Fumarate. N-(L-Arginino)succinate <=> Fumarate + L-Arginine (R01086, EC 4.3.2.1). Catalysed by argininosuccinate lyase: LK03_06875.

[Reaction sequence 58]
Step 1: UDP-N-acetyl-alpha-D-glucosamine <=> UDP-2-acetamido-4-dehydro-2,6-dideoxyglucose. UDP-N-acetyl-alpha-D-glucosamine <=> UDP-2-acetamido-4-dehydro-2,6-dideoxyglucose + H2O (R10266, EC 4.2.1.135). Catalysed by UDP-N-acetylglucosamine 4,6-dehydratase: LK03_11935.
Step 2: UDP-2-acetamido-4-dehydro-2,6-dideoxyglucose <=> UDP-2-acetamido-2,6-dideoxy-alpha-D-glucose. UDP-2-acetamido-4-dehydro-2,6-dideoxyglucose + NADPH + H+ <=> UDP-2-acetamido-2,6-dideoxy-alpha-D-glucose + NADP+ (R12556, EC 1.1.1.426). Catalysed by UDP-N-acetyl-alpha-D-quinovosamine dehydrogenase: LK03_11925. Alternatively: UDP-2-acetamido-4-dehydro-2,6-dideoxyglucose + NADH + H+ <=> UDP-2-acetamido-2,6-dideoxy-alpha-D-glucose + NAD+ (R12760, EC 1.1.1.426). Catalysed by UDP-N-acetyl-alpha-D-quinovosamine dehydrogenase: LK03_11925.

[Reaction sequence 59]
Step 1: L-Serine <=> O-Acetyl-L-serine. L-Serine + Acetyl-CoA <=> O-Acetyl-L-serine + CoA (R00586, EC 2.3.1.30). Catalysed by serine O-acetyltransferase: LK03_01950, LK03_05130, LK03_14615.
Step 2: O-Acetyl-L-serine + Hydrogen sulfide <=> L-Cysteine. O-Acetyl-L-serine + Hydrogen sulfide <=> L-Cysteine + Acetate (R00897, EC 2.5.1.47). Catalysed by cysteine synthase: LK03_11835.

[Reaction sequence 60]
Step 1: L-Glutamate <=> gamma-L-Glutamyl-L-cysteine. ATP + L-Glutamate + L-Cysteine <=> ADP + Orthophosphate + gamma-L-Glutamyl-L-cysteine (R00894, EC 6.3.2.2). Catalysed by glutamate---cysteine ligase: LK03_05040.
Step 2: gamma-L-Glutamyl-L-cysteine <=> Glutathione. ATP + gamma-L-Glutamyl-L-cysteine + Glycine <=> ADP + Orthophosphate + Glutathione (R00497, EC 6.3.2.3). Catalysed by glutathione synthase: LK03_03655.

[Reaction sequence 61]
Step 1: L-Proline <=> (S)-1-Pyrroline-5-carboxylate. L-Proline + Quinone <=> (S)-1-Pyrroline-5-carboxylate + Hydroquinone (R01253, EC 1.5.5.2). Catalysed by RHH-type transcriptional regulator, proline utilization regulon repressor / proline dehydrogenase / delta 1-pyrroline-5-carboxylate dehydrogenase: putA (LK03_03440).
Step 2: (S)-1-Pyrroline-5-carboxylate <=> L-Glutamate 5-semialdehyde. L-Glutamate 5-semialdehyde <=> (S)-1-Pyrroline-5-carboxylate + H2O (R03314). Non-enzymatic.
Step 3: L-Glutamate 5-semialdehyde <=> L-Glutamate. L-Glutamate 5-semialdehyde + NADP+ + H2O <=> L-Glutamate + NADPH + H+ (R13148, EC 1.2.1.88). Catalysed by RHH-type transcriptional regulator, proline utilization regulon repressor / proline dehydrogenase / delta 1-pyrroline-5-carboxylate dehydrogenase: putA.

[Reaction sequence 62]
Step 1: UDP-glucose <=> UDP-glucuronate. UDP-glucose + H2O + 2 NAD+ <=> UDP-glucuronate + 2 NADH + 2 H+ (R00286, EC 1.1.1.22). Catalysed by UDPglucose 6-dehydrogenase: LK03_16805.
Step 2: UDP-glucuronate <=> UDP-D-galacturonate (R01385, EC 5.1.3.6). Catalysed by UDP-glucuronate 4-epimerase: LK03_16800.

[Reaction sequence 63 (genes listed for only part of it)]
Step 1: Uroporphyrinogen III <=> Precorrin 2. Reaction R03194 (LK03_19570, LK03_06895), as in step 6 of reaction sequence 16.
Step 2: Precorrin 2 <=> Sirohydrochlorin. Reaction R03947 (LK03_19570), as in step 7 of reaction sequence 16.
Step 3: Sirohydrochlorin <=> Cobalt-sirohydrochlorin. Reaction R05807.
Step 4: Cobalt-sirohydrochlorin <=> Cobalt-factor III. Cobalt-sirohydrochlorin + S-Adenosyl-L-methionine <=> Cobalt-factor III + S-Adenosyl-L-homocysteine (R05808, EC 2.1.1.151). Catalysed by precorrin-2/cobalt-factor-2 C20-methyltransferase: LK03_08495.
Step 5: Cobalt-factor III <=> Cobalt-precorrin 4. S-Adenosyl-L-methionine + Cobalt-factor III + Reduced acceptor <=> S-Adenosyl-L-homocysteine + Cobalt-precorrin 4 + Acceptor (R11580, EC 2.1.1.272). Catalysed by cobalt-precorrin 5A hydrolase / cobalt-factor III methyltransferase / precorrin-3B C17-methyltransferase: LK03_08500.
Step 6: Cobalt-precorrin 4 <=> Cobalt-precorrin 5A. Cobalt-precorrin 4 + S-Adenosyl-L-methionine <=> Cobalt-precorrin 5A + S-Adenosyl-L-homocysteine (R05810, EC 2.1.1.271). Catalysed by precorrin-4/cobalt-precorrin-4 C11-methyltransferase: LK03_18460.
Step 7: Cobalt-precorrin 5A <=> Cobalt-precorrin 5B. Cobalt-precorrin 5A + H2O <=> Cobalt-precorrin 5B + Acetaldehyde (R07772, EC 3.7.1.12). Catalysed by cobalt-precorrin 5A hydrolase: LK03_18455; cobalt-precorrin 5A hydrolase / cobalt-factor III methyltransferase / precorrin-3B C17-methyltransferase: LK03_08500.
Step 8: Cobalt-precorrin 5B <=> Cobalt-precorrin 6. Cobalt-precorrin 5B + S-Adenosyl-L-methionine <=> Cobalt-precorrin 6 + S-Adenosyl-L-homocysteine (R07773, EC 2.1.1.195). Catalysed by cobalt-precorrin-5B (C1)-methyltransferase: LK03_08475.
Step 9: Cobalt-precorrin 6 <=> Cobalt-dihydro-precorrin 6. Cobalt-precorrin 6 + NADH + H+ <=> Cobalt-dihydro-precorrin 6 + NAD+ (R05812, EC 1.3.1.106). Catalysed by precorrin-6A/cobalt-precorrin-6A reductase: LK03_08470.
Step 10: Cobalt-dihydro-precorrin 6 <=> Cobalt-precorrin 7. Cobalt-dihydro-precorrin 6 + S-Adenosyl-L-methionine <=> Cobalt-precorrin 7 + S-Adenosyl-L-homocysteine + CO2 (R07774, EC 2.1.1.196). Catalysed by precorrin-6B C5,15-methyltransferase / cobalt-precorrin-6B C5,C15-methyltransferase: LK03_08480.
Step 11: Cobalt-precorrin 7 <=> Cobalt-precorrin 8. Cobalt-precorrin 7 + S-Adenosyl-L-methionine <=> Cobalt-precorrin 8 + S-Adenosyl-L-homocysteine (R07775, EC 2.1.1.289). Catalysed by precorrin-6B C5,15-methyltransferase / cobalt-precorrin-6B C5,C15-methyltransferase: LK03_08480.
Step 12: Cobalt-precorrin 8 <=> Cobyrinate (R05814, EC 5.4.99.60). Catalysed by precorrin-8X/cobalt-precorrin-8 methylmutase: LK03_08490.
Step 13: Cobyrinate <=> Cob(II)yrinate a,c diamide. Cobyrinate + 2 L-Glutamine + 2 ATP + 2 H2O <=> Cob(II)yrinate a,c diamide + 2 L-Glutamate + 2 ADP + 2 Orthophosphate (R05815, EC 6.3.5.11). Catalysed by cobyrinic acid a,c-diamide synthase: LK03_21830.

[Reaction sequence 64 (genes listed for only part of it)]
Step 1: GTP <=> Formamidopyrimidine nucleoside triphosphate. Reaction R00428 (LK03_11760, LK03_05840), as in step 1 of reaction sequence 18.
Step 2: Formamidopyrimidine nucleoside triphosphate <=> 2,5-Diaminopyrimidine nucleoside triphosphate. Reaction R05046 (LK03_11760, LK03_05840), as in step 2 of reaction sequence 18.
Step 3: 2,5-Diaminopyrimidine nucleoside triphosphate <=> 2,5-Diamino-6-(5'-triphosphoryl-3',4'-trihydroxy-2'-oxopentyl)-amino-4-oxopyrimidine. Reaction R05048 (LK03_11760, LK03_05840), as in step 3 of reaction sequence 18.
Step 4: 2,5-Diamino-6-(5'-triphosphoryl-3',4'-trihydroxy-2'-oxopentyl)-amino-4-oxopyrimidine <=> 7,8-Dihydroneopterin 3'-triphosphate. Reaction R04639 (LK03_11760, LK03_05840), as in step 4 of reaction sequence 18.
Step 5: 7,8-Dihydroneopterin 3'-triphosphate <=> Dihydroneopterin phosphate. Reaction R04638.
Step 6: Dihydroneopterin phosphate <=> 7,8-Dihydroneopterin. Reaction R04621.
Step 7: 7,8-Dihydroneopterin <=> 6-(Hydroxymethyl)-7,8-dihydropterin. 7,8-Dihydroneopterin <=> Glycolaldehyde + 6-(Hydroxymethyl)-7,8-dihydropterin (R03504, EC 4.1.2.25). Catalysed by 7,8-dihydroneopterin aldolase/epimerase/oxygenase: LK03_07420.
Step 8: 6-(Hydroxymethyl)-7,8-dihydropterin <=> 6-Hydroxymethyl-7,8-dihydropterin diphosphate. ATP + 6-(Hydroxymethyl)-7,8-dihydropterin <=> AMP + 6-Hydroxymethyl-7,8-dihydropterin diphosphate (R03503, EC 2.7.6.3). Catalysed by 2-amino-4-hydroxy-6-hydroxymethyldihydropteridine diphosphokinase: LK03_02525, LK03_07425.
Step 9: From the product of step 7: 6-(Hydroxymethyl)-7,8-dihydropterin <=> Dihydropteroate. 6-(Hydroxymethyl)-7,8-dihydropterin + 4-Aminobenzoate <=> Dihydropteroate + H2O (R03066, EC 2.5.1.15). Catalysed by dihydropteroate synthase: folP (LK03_02620).
Step 10: From the product of step 8: 6-Hydroxymethyl-7,8-dihydropterin diphosphate <=> Dihydropteroate. 6-Hydroxymethyl-7,8-dihydropterin diphosphate + 4-Aminobenzoate <=> Diphosphate + Dihydropteroate (R03067, EC 2.5.1.15). Catalysed by dihydropteroate synthase: folP.
Step 11: Dihydropteroate <=> Dihydrofolate. ATP + Dihydropteroate + L-Glutamate <=> ADP + Orthophosphate + Dihydrofolate (R02237, EC 6.3.2.12, 6.3.2.17). Catalysed by dihydrofolate synthase / folylpolyglutamate synthase: LK03_20735.
Step 12: Dihydrofolate <=> Tetrahydrofolate. Tetrahydrofolate + NAD+ <=> Dihydrofolate + NADH + H+ (R00936, EC 1.5.1.3). Catalysed by dihydrofolate reductase: LK03_07135; dihydromonapterin reductase / dihydrofolate reductase: LK03_09700. Alternatively: Tetrahydrofolate + NADP+ <=> Dihydrofolate + NADPH + H+ (R00939, EC 1.5.1.3). Catalysed by dihydrofolate reductase: LK03_07135; dihydromonapterin reductase / dihydrofolate reductase: LK03_09700.

[Reaction sequence 65]
Step 1: Uroporphyrinogen III <=> Precorrin 2. Reaction R03194 (LK03_19570, LK03_06895), as in step 6 of reaction sequence 16.
Step 2: Precorrin 2 <=> Precorrin 3A. S-Adenosyl-L-methionine + Precorrin 2 <=> S-Adenosyl-L-homocysteine + Precorrin 3A + H+ (R03948, EC 2.1.1.130). Catalysed by precorrin-2/cobalt-factor-2 C20-methyltransferase: LK03_08495.
Step 3: Precorrin 3A <=> Precorrin 3B. Precorrin 3A + Oxygen + NADH + H+ <=> Precorrin 3B + NAD+ + H2O (R05217, EC 1.14.13.83). Catalysed by precorrin-3B synthase: LK03_08485.
Step 4: Precorrin 3B <=> Precorrin 4. S-Adenosyl-L-methionine + Precorrin 3B <=> S-Adenosyl-L-homocysteine + Precorrin 4 (R05180, EC 2.1.1.131). Catalysed by cobalt-precorrin 5A hydrolase / cobalt-factor III methyltransferase / precorrin-3B C17-methyltransferase: LK03_08500.
Step 5: Precorrin 4 <=> Precorrin 5. S-Adenosyl-L-methionine + Precorrin 4 <=> S-Adenosyl-L-homocysteine + Precorrin 5 (R05181, EC 2.1.1.133). Catalysed by precorrin-4/cobalt-precorrin-4 C11-methyltransferase: LK03_18460.
Step 6: Precorrin 5 <=> Precorrin 6X. Precorrin 6X + Acetate + S-Adenosyl-L-homocysteine <=> Precorrin 5 + S-Adenosyl-L-methionine + H2O (R05219, EC 2.1.1.152). Catalysed by precorrin-6A synthase: LK03_18665.
Step 7: Precorrin 6X <=> Precorrin 6Y. Precorrin 6Y + NADP+ <=> Precorrin 6X + NADPH + H+ (R05150, EC 1.3.1.54). Catalysed by precorrin-6A/cobalt-precorrin-6A reductase: LK03_08470.
Step 8: Precorrin 6Y <=> Precorrin 8X. 2 S-Adenosyl-L-methionine + Precorrin 6Y <=> 2 S-Adenosyl-L-homocysteine + Precorrin 8X + CO2 (R05149, EC 2.1.1.132). Catalysed by precorrin-6B C5,15-methyltransferase / cobalt-precorrin-6B C5,C15-methyltransferase: LK03_08480.
Step 9: Precorrin 8X <=> Hydrogenobyrinate (R05177, EC 5.4.99.61). Catalysed by precorrin-8X/cobalt-precorrin-8 methylmutase: LK03_08490.
Step 10: Hydrogenobyrinate <=> Hydrogenobyrinate a,c diamide. Hydrogenobyrinate + 2 L-Glutamine + 2 ATP + 2 H2O <=> Hydrogenobyrinate a,c diamide + 2 Orthophosphate + 2 L-Glutamate + 2 ADP (R05224, EC 6.3.5.9). Catalysed by cobyrinic acid a,c-diamide synthase: LK03_21830.
Step 11: Hydrogenobyrinate a,c diamide <=> Cob(II)yrinate a,c diamide. Hydrogenobyrinate a,c diamide + Cobalt ion + ATP + H2O <=> Cob(II)yrinate a,c diamide + Orthophosphate + ADP + H+ (R05227, EC 6.6.1.2). Catalysed by cobaltochelatase CobN: LK03_18435.

[Reaction sequence 66 (genes listed for only part of it)]
Step 1: UDP-N-acetyl-alpha-D-glucosamine <=> UDP-3-O-(3-hydroxytetradecanoyl)-N-acetylglucosamine. (3R)-3-Hydroxytetradecanoyl-[acyl-carrier protein] + UDP-N-acetyl-alpha-D-glucosamine <=> Acyl-carrier protein + UDP-3-O-(3-hydroxytetradecanoyl)-N-acetylglucosamine (R04567, EC 2.3.1.129). Catalysed by UDP-N-acetylglucosamine acyltransferase: LK03_10990.
Step 2: UDP-3-O-(3-hydroxytetradecanoyl)-N-acetylglucosamine <=> UDP-3-O-(3-hydroxytetradecanoyl)-D-glucosamine. UDP-3-O-(3-hydroxytetradecanoyl)-N-acetylglucosamine + H2O <=> UDP-3-O-(3-hydroxytetradecanoyl)-D-glucosamine + Acetate (R04587, EC 3.5.1.108). Catalysed by UDP-3-O-[3-hydroxymyristoyl] N-acetylglucosamine deacetylase: LK03_10120.
Step 3: UDP-3-O-(3-hydroxytetradecanoyl)-D-glucosamine <=> UDP-2,3-bis(3-hydroxytetradecanoyl)glucosamine. UDP-3-O-(3-hydroxytetradecanoyl)-D-glucosamine + (3R)-3-Hydroxytetradecanoyl-[acyl-carrier protein] <=> UDP-2,3-bis(3-hydroxytetradecanoyl)glucosamine + Acyl-carrier protein (R04550, EC 2.3.1.191). Catalysed by UDP-3-O-[3-hydroxymyristoyl] glucosamine N-acyltransferase: LK03_10980.
Step 4: UDP-2,3-bis(3-hydroxytetradecanoyl)glucosamine <=> Lipid X. UDP-2,3-bis(3-hydroxytetradecanoyl)glucosamine + H2O <=> UMP + Lipid X (R04549, EC 3.6.1.54). Catalysed by UDP-2,3-diacylglucosamine hydrolase: LK03_17515.
Step 5: UDP-2,3-bis(3-hydroxytetradecanoyl)glucosamine + Lipid X <=> Lipid A disaccharide. UDP-2,3-bis(3-hydroxytetradecanoyl)glucosamine + Lipid X <=> UDP + Lipid A disaccharide (R04606, EC 2.4.1.182). Catalysed by lipid-A-disaccharide synthase: LK03_10995.
Step 6: Lipid A disaccharide <=> 2,3,2'3'-Tetrakis(3-hydroxytetradecanoyl)-D-glucosaminyl-1,6-beta-D-glucosamine 1,4'-bisphosphate. ATP + Lipid A disaccharide <=> ADP + 2,3,2'3'-Tetrakis(3-hydroxytetradecanoyl)-D-glucosaminyl-1,6-beta-D-glucosamine 1,4'-bisphosphate (R04657, EC 2.7.1.130). Catalysed by tetraacyldisaccharide 4'-kinase: LK03_20995.
Step 7: 2,3,2'3'-Tetrakis(3-hydroxytetradecanoyl)-D-glucosaminyl-1,6-beta-D-glucosamine 1,4'-bisphosphate <=> 3-Deoxy-D-manno-octulosonyl-lipid IV(A). 2,3,2'3'-Tetrakis(3-hydroxytetradecanoyl)-D-glucosaminyl-1,6-beta-D-glucosamine 1,4'-bisphosphate + CMP-3-deoxy-D-manno-octulosonate <=> 3-Deoxy-D-manno-octulosonyl-lipid IV(A) + CMP (R04658, EC 2.4.99.12). Catalysed by 3-deoxy-D-manno-octulosonic-acid transferase: LK03_03350.
Step 8: 3-Deoxy-D-manno-octulosonyl-lipid IV(A) <=> KDO2-lipid IVA. 3-Deoxy-D-manno-octulosonyl-lipid IV(A) + CMP-3-deoxy-D-manno-octulosonate <=> KDO2-lipid IVA + CMP (R05074, EC 2.4.99.13). Catalysed by 3-deoxy-D-manno-octulosonic-acid transferase: LK03_03350.
Step 9: KDO2-lipid IVA <=> Lauroyl-KDO2-lipid IV(A). Dodecanoyl-[acyl-carrier protein] + KDO2-lipid IVA <=> Lauroyl-KDO2-lipid IV(A) + Acyl-carrier protein (R05146, EC 2.3.1.241). Catalysed by Kdo2-lipid IVA lauroyltransferase/acyltransferase: LK03_06335, LK03_11535.
Step 10: Lauroyl-KDO2-lipid IV(A) <=> KDO2-lipid A. Reaction R05075.

[Reaction sequence 67 (genes listed for only part of it)]
Step 1: Cob(II)yrinate a,c diamide <=> Adenosyl cobyrinate a,c diamide. 2 ATP + 2 Cob(II)yrinate a,c diamide + [Reduced NADPH---hemoprotein reductase] <=> 2 Triphosphate + 2 Adenosyl cobyrinate a,c diamide + [Oxidized NADPH---hemoprotein reductase] (R12184, EC 2.5.1.17). Catalysed by cob(I)alamin adenosyltransferase: LK03_10155; cob(I)alamin adenosyltransferase: LK03_21835.
Step 2: Adenosyl cobyrinate a,c diamide <=> Adenosyl cobyrinate hexaamide. Adenosyl cobyrinate a,c diamide + 4 L-Glutamine + 4 ATP + 4 H2O <=> Adenosyl cobyrinate hexaamide + 4 L-Glutamate + 4 Orthophosphate + 4 ADP (R05225, EC 6.3.5.10). Catalysed by adenosylcobyric acid synthase: LK03_21810.
Step 3: Adenosyl cobyrinate hexaamide <=> Adenosyl cobinamide. ATP + Adenosyl cobyrinate hexaamide + (R)-1-Aminopropan-2-ol <=> ADP + Orthophosphate + Adenosyl cobinamide (R07302, EC 6.3.1.10). Catalysed by cobalamin biosynthesis protein CobC: LK03_21815; adenosylcobinamide-phosphate synthase: LK03_21820.
Step 4: Adenosyl cobinamide <=> Adenosyl cobinamide phosphate. Adenosyl cobinamide + ATP <=> Adenosyl cobinamide phosphate + ADP (R05221, EC 2.7.1.156). Catalysed by adenosylcobinamide kinase / adenosylcobinamide-phosphate guanylyltransferase: LK03_21805. Alternatively: Adenosyl cobinamide + GTP <=> Adenosyl cobinamide phosphate + GDP (R06558, EC 2.7.1.156). Catalysed by adenosylcobinamide kinase / adenosylcobinamide-phosphate guanylyltransferase: LK03_21805.
* Alternative to steps 3-4: Adenosyl cobyrinate hexaamide <=> Adenosyl cobinamide phosphate. Adenosyl cobyrinate hexaamide + D-1-Aminopropan-2-ol O-phosphate + ATP <=> Adenosyl cobinamide phosphate + ADP + Orthophosphate (R06529, EC 6.3.1.10). Catalysed by cobalamin biosynthesis protein CobC: LK03_21815; adenosylcobinamide-phosphate synthase: LK03_21820.
Step 5: Adenosyl cobinamide phosphate <=> Adenosine-GDP-cobinamide. Adenosyl cobinamide phosphate + GTP <=> Adenosine-GDP-cobinamide + Diphosphate (R05222, EC 2.7.7.62). Catalysed by adenosylcobinamide kinase / adenosylcobinamide-phosphate guanylyltransferase: LK03_21805.
Step 6: New starting compound: Dimethylbenzimidazole <=> N1-(5-Phospho-alpha-D-ribosyl)-5,6-dimethylbenzimidazole. Nicotinate D-ribonucleotide + Dimethylbenzimidazole <=> Nicotinate + N1-(5-Phospho-alpha-D-ribosyl)-5,6-dimethylbenzimidazole + H+ (R04148, EC 2.4.2.21). Catalysed by nicotinate-nucleotide--dimethylbenzimidazole phosphoribosyltransferase: LK03_21800.
Step 7: N1-(5-Phospho-alpha-D-ribosyl)-5,6-dimethylbenzimidazole <=> alpha-Ribazole. Reaction R04594.
Step 8: Adenosine-GDP-cobinamide + alpha-Ribazole <=> Cobamide coenzyme. Cobamide coenzyme + GMP <=> Adenosine-GDP-cobinamide + alpha-Ribazole (R05223, EC 2.7.8.26). Catalysed by adenosylcobinamide-GDP ribazoletransferase: LK03_21790.

[Reaction sequence 68 (genes listed for only part of it)]
Step 1: Acetyl-CoA <=> Pyruvate. Reaction R01196 or R10866.
Step 2: Pyruvate <=> Phosphoenolpyruvate. ATP + Pyruvate + H2O <=> AMP + Phosphoenolpyruvate + Orthophosphate (R00199, EC 2.7.9.2). Catalysed by pyruvate, water dikinase: LK03_12850.
Step 3: Phosphoenolpyruvate <=> Oxaloacetate. Orthophosphate + Oxaloacetate <=> H2O + Phosphoenolpyruvate + CO2 (R00345, EC 4.1.1.31). Catalysed by phosphoenolpyruvate carboxylase: LK03_00925.
* Alternative to steps 2-3: Pyruvate <=> Oxaloacetate. ATP + Pyruvate + HCO3- <=> ADP + Orthophosphate + Oxaloacetate (R00344, EC 6.4.1.1). Catalysed by pyruvate carboxylase subunit A: LK03_05760; pyruvate carboxylase subunit B: LK03_05755.
Step 4: Oxaloacetate <=> (S)-Malate. Reaction R00342.
Step 5: (S)-Malate <=> Fumarate. Reaction R01082 (LK03_01375, aspA, LK03_21600), as in step 9 of reaction sequence 3.
Step 6: Fumarate <=> Succinate. Reaction R02164 (sdhA, sdhB, LK03_14050, LK03_14055), as in step 8 of reaction sequence 3.
Step 7: Succinate <=> Succinyl-CoA. Reaction R00405 (LK03_14090, sucC), as in step 7 of reaction sequence 3.
Step 8: Succinyl-CoA <=> 2-Oxoglutarate. Reaction R01197.
Step 9: 2-Oxoglutarate <=> Isocitrate. Reaction R00267 (LK03_19630), as in step 3 of reaction sequence 3.
Step 10: Isocitrate <=> cis-Aconitate. Reaction R01900 (LK03_20325, LK03_19895), as in step 2 of reaction sequence 3.
Step 11: cis-Aconitate <=> Citrate. Reaction R01325 (LK03_20325, LK03_19895), as in step 2 of reaction sequence 3.
Step 12: Citrate <=> (3S)-Citryl-CoA. Reaction R01322.
Step 13: (3S)-Citryl-CoA <=> Oxaloacetate + Acetyl-CoA. Reaction R00354.

[Reaction sequence 69 (genes listed for only part of it)]
Step 1: L-Aspartate <=> 4-Phospho-L-aspartate. Reaction R00480 (LK03_12270), as in step 1 of reaction sequence 9.
Step 2: 4-Phospho-L-aspartate <=> L-Aspartate 4-semialdehyde. Reaction R02291 (LK03_20765), as in step 2 of reaction sequence 9.
Step 3: L-Aspartate 4-semialdehyde <=> L-Homoserine. Reaction R01773 (LK03_01055), as in step 3 of reaction sequence 25. Alternatively: Reaction R01775 (LK03_01055), as in step 3 of reaction sequence 25.
Step 4: L-Homoserine <=> O-Succinyl-L-homoserine. Succinyl-CoA + L-Homoserine <=> CoA + O-Succinyl-L-homoserine (R01777, EC 2.3.1.46). Catalysed by homoserine O-acetyltransferase/O-succinyltransferase: metX (LK03_04395).
Step 5: O-Succinyl-L-homoserine <=> L-Cystathionine. Reaction R03260.
Step 6: From the product of step 3: L-Homoserine <=> O-Phospho-L-homoserine. Reaction R01771 (LK03_06575), as in step 4 of reaction sequence 25.
Step 7: O-Phospho-L-homoserine <=> L-Cystathionine. Reaction R13363.
Step 8: L-Cystathionine <=> L-Homocysteine. Reaction R01286.
Step 9: L-Homocysteine <=> L-Methionine. 5-Methyltetrahydrofolate + L-Homocysteine <=> Tetrahydrofolate + L-Methionine (R00946, EC 2.1.1.13). Catalysed by 5-methyltetrahydrofolate--homocysteine methyltransferase: LK03_16170. Alternatively: 5-Methyltetrahydropteroyltri-L-glutamate + L-Homocysteine <=> Tetrahydropteroyltri-L-glutamate + L-Methionine (R04405, EC 2.1.1.14). Catalysed by 5-methyltetrahydropteroyltriglutamate--homocysteine methyltransferase: LK03_02135.

[Reaction sequence 70 (genes listed for only part of it)]
Step 1: Malonyl-[acyl-carrier protein] <=> Malonyl-[acp] methyl ester. S-Adenosyl-L-methionine + Malonyl-[acyl-carrier protein] <=> S-Adenosyl-L-homocysteine + Malonyl-[acp] methyl ester (R09543, EC 2.1.1.197). Catalysed by malonyl-CoA O-methyltransferase: LK03_03920.
Step 2: Malonyl-[acp] methyl ester <=> 3-Ketoglutaryl-[acp] methyl ester. Malonyl-[acp] methyl ester + Malonyl-[acyl-carrier protein] <=> 3-Ketoglutaryl-[acp] methyl ester + CO2 + Acyl-carrier protein (R10115, EC 2.3.1.179, 2.3.1.41). Catalysed by 3-oxoacyl-[acyl-carrier-protein] synthase I: LK03_07160, LK03_14125; 3-oxoacyl-[acyl-carrier-protein] synthase II: LK03_07145, LK03_20905.
Step 3: 3-Ketoglutaryl-[acp] methyl ester <=> 3-Hydroxyglutaryl-[acp] methyl ester. 3-Ketoglutaryl-[acp] methyl ester + NADPH + H+ <=> 3-Hydroxyglutaryl-[acp] methyl ester + NADP+ (R10116, EC 1.1.1.100). Catalysed by 3-oxoacyl-[acyl-carrier protein] reductase: fabG, LK03_10650, LK03_10655, LK03_13955, LK03_16040.
Step 4: 3-Hydroxyglutaryl-[acp] methyl ester <=> Enoylglutaryl-[acp] methyl ester. 3-Hydroxyglutaryl-[acp] methyl ester <=> Enoylglutaryl-[acp] methyl ester + H2O (R10117, EC 4.2.1.59). Catalysed by 3-hydroxyacyl-[acyl-carrier-protein] dehydratase: LK03_10985.
Step 5: Enoylglutaryl-[acp] methyl ester <=> Glutaryl-[acp] methyl ester. Reaction R10118.
Step 6: Glutaryl-[acp] methyl ester <=> 3-Ketopimeloyl-[acp] methyl ester. Glutaryl-[acp] methyl ester + Malonyl-[acyl-carrier protein] <=> 3-Ketopimeloyl-[acp] methyl ester + CO2 + Acyl-carrier protein (R10119, EC 2.3.1.179, 2.3.1.41). Catalysed by 3-oxoacyl-[acyl-carrier-protein] synthase I: LK03_07160, LK03_14125; 3-oxoacyl-[acyl-carrier-protein] synthase II: LK03_07145, LK03_20905.
Step 7: 3-Ketopimeloyl-[acp] methyl ester <=> 3-Hydroxypimeloyl-[acp] methyl ester. 3-Ketopimeloyl-[acp] methyl ester + NADPH + H+ <=> 3-Hydroxypimeloyl-[acp] methyl ester + NADP+ (R10120, EC 1.1.1.100). Catalysed by 3-oxoacyl-[acyl-carrier protein] reductase: fabG, LK03_10650, LK03_10655, LK03_13955, LK03_16040.
Step 8: 3-Hydroxypimeloyl-[acp] methyl ester <=> Enoylpimeloyl-[acp] methyl ester. 3-Hydroxypimeloyl-[acp] methyl ester <=> Enoylpimeloyl-[acp] methyl ester + H2O (R10121, EC 4.2.1.59). Catalysed by 3-hydroxyacyl-[acyl-carrier-protein] dehydratase: LK03_10985.
Step 9: Enoylpimeloyl-[acp] methyl ester <=> Pimeloyl-[acyl-carrier protein] methyl ester. Reaction R10122.
Step 10: Pimeloyl-[acyl-carrier protein] methyl ester <=> Pimeloyl-[acyl-carrier protein]. Pimeloyl-[acyl-carrier protein] methyl ester + H2O <=> Pimeloyl-[acyl-carrier protein] + Methanol (R09725, EC 3.1.1.85). Catalysed by pimeloyl-[acyl-carrier protein] methyl ester esterase: LK03_03925.

[Reaction sequence 71 (genes listed for only part of it)]
Step 1: Sulfur-carrier protein <=> Adenylyl-[sulfur-carrier protein]. Reaction R07459.
Step 2: Adenylyl-[sulfur-carrier protein] <=> Thiocarboxy-[sulfur-carrier protein]. [Enzyme]-S-sulfanylcysteine + Adenylyl-[sulfur-carrier protein] + Reduced acceptor <=> AMP + Thiocarboxy-[sulfur-carrier protein] + [Enzyme]-cysteine + Acceptor (R07461, EC 2.8.1.4). Catalysed by tRNA uracil 4-sulfurtransferase: LK03_03840.
Step 3: New starting compound: Glycine <=> Iminoglycine. Glycine + Oxygen <=> Iminoglycine + Hydrogen peroxide (R07463, EC 1.4.3.19). Catalysed by glycine oxidase: LK03_02310.

The pathway described above: Metabolic pathways - Pseudomonas cremoricolorata
KEGG pathway psw01100
